AGORA2 Salmonella enterica subsp enterica serovar Enteritidis str LA5: Nucleotide interconversion
Organism: Salmonella enterica subsp enterica serovar Enteritidis str LA5
85 reactions and 69 genes.

- 2,3-cyclic UMP(1-) + H2O → 3-UMP(2-) + H+ in the cytosol. 2,3-Cyclic UMP 3-nucleotidohydrolase (EC 3.1.4.16), encoded by SELA5_RS13230 or WP_000589390.1. MetaNetX MNXR34.
- 2,3-Cyclic CMP + H2O → 3-cmp + H+ in the cytosol. 2,3-Cyclic CMP 3-nucleotidohydrolase (EC 3.1.4.16), encoded by WP_000589390.1 or SELA5_RS13230. MetaNetX MNXR35.
- 2,3-Cyclic AMP + H2O → 3-AMP(2-) + H+ in the cytosol. 2,3-Cyclic AMP 3-nucleotidohydrolase (EC 3.1.4.16), encoded by WP_000589390.1 or SELA5_RS13230. MetaNetX MNXR36.
- 2,3-Cyclic GMP + H2O → 3-GMP + H+ in the cytosol. 2,3-Cyclic GMP 3-nucleotidohydrolase (EC 3.1.4.16), encoded by SELA5_RS13230 or WP_000589390.1. MetaNetX MNXR37.
- AMP + ATP ⇌ 2 ADP in the cytosol. Adenylate Kinase (EC 2.7.4.3), encoded by 1147754.3.3136_17.peg. Rhea 12976; KEGG R00127; MetaNetX MNXR95450.
- AMP + GTP ⇌ ADP + GDP in the cytosol. Adentylate Kinase (GTP) (EC 2.7.4.10, 2.7.4.4), encoded by 1147754.3.3136_17.peg. MetaNetX MNXR95452.
- ATP → 3,5-cyclic AMP(1-) + Diphosphate in the cytosol. Adenylate Cyclase (EC 4.6.1.1), encoded by (SELA5_RS16715 or SELA5_RS10970 or WP_000281718.1) or (WP_000281718.1 or SELA5_RS10970 or SELA5_RS16715). Rhea 15392; KEGG R00089; MetaNetX MNXR95444.
- 3,5-cyclic AMP(1-) + H2O → AMP + H+ in the cytosol. 3, 5-Cyclic-Nucleotide Phosphodiesterase (EC 3.1.4.17, 3.1.4.53), encoded by SELA5_RS11075. Rhea 25280; KEGG R00191; MetaNetX MNXR95886.
- ADPribose + H2O → AMP + 2 H+ + alpha-D-Ribose 5-phosphate in the cytosol. ADPribose Diphosphatase (EC 3.6.1.13), encoded by SELA5_RS11065. MetaNetX MNXR95480.
- AMP + H2O → Adenine + alpha-D-Ribose 5-phosphate in the cytosol. AMP nucleosidase (EC 3.2.2.4), encoded by WP_000428191.1 or SELA5_RS08640. MetaNetX MNXR68363.
- Adenosine + phosphate ⇌ Adenine + alpha-D-Ribose 1-phosphate in the cytosol. Purine-Nucleoside Phosphorylase (Adenosine) (EC 2.4.2.1), encoded by SELA5_RS01785 or SELA5_RS05880 or (WP_001119748.1 or WP_000224865.1). Rhea 27645; KEGG R01561; MetaNetX MNXR103343.
- phosphate + xanthosine ⇌ alpha-D-Ribose 1-phosphate + Xanthine in the cytosol. Purine-Nucleoside Phosphorylase (Xanthosine) (EC 2.4.2.-, 2.4.2.1), encoded by SELA5_RS01785 or SELA5_RS05880 or (WP_000224865.1 or WP_001119748.1). Rhea 27641; KEGG R02297; MetaNetX MNXR103349.
- P(1),P(4)-bis(5-adenosyl) tetraphosphate(4-) + H2O → 2 ADP + 2 H+ in the cytosol. Ap4A hydrolase (EC 3.6.1.41), encoded by SELA5_RS00455. MetaNetX MNXR734.
- H2O + adenosine 3,5-bismonophosphate(4-) → AMP + phosphate in the cytosol. 3, 5-Bisphosphate Nucleotidase (EC 3.1.3.7, 3.1.3.97), encoded by SELA5_RS13235 or WP_001241922.1. Rhea 10043; KEGG R00188; MetaNetX MNXR96321.
- 3,5-Cyclic nucleotide + H2O ⇌ Nucleoside 5-phosphate in the cytosol. 3,5-Cyclic-nucleotide 5-nucleotidohydrolase, encoded by SELA5_RS11075.
- ATP + Cytidine → ADP + CMP + H+ in the cytosol. ATPcytidine 5-Phosphotransferase (EC 2.7.1.213, 2.7.1.48), encoded by SELA5_RS08050 or WP_000132082.1 or (SELA5_RS04605 or WP_000806786.1). Rhea 24677; KEGG R00513; MetaNetX MNXR97041.
- Cytidine + GTP → CMP + GDP + H+ in the cytosol. cytidine kinase (GTP) (EC 2.7.1.213, 2.7.1.48), encoded by SELA5_RS08050 or WP_000132082.1 or (WP_000806786.1 or SELA5_RS04605). Rhea 28165; KEGG R00517; MetaNetX MNXR97042.
- ATP + CMP ⇌ ADP + CDP in the cytosol. Cytidylate Kinase (CMP) (EC 2.7.4.14, 2.7.4.25), encoded by WP_000125007.1 or SELA5_RS19785. Rhea 11603; KEGG R00512; MetaNetX MNXR97047.
- AMP + CTP ⇌ ADP + CDP in the cytosol. adenylate kinase (CTP), encoded by 1147754.3.3136_17.peg.
- ATP + CDP ⇌ ADP + CTP in the cytosol. Nucleoside-Diphosphate Kinase (ATP:CDP) (EC 2.7.4.6), encoded by SELA5_RS02240 or WP_000963846.1. Rhea 25240; KEGG R00570; MetaNetX MNXR101936.
- CTP + H2O + H+ → Ammonium + UTP in the cytosol. dCTP deaminase (EC 3.5.4.13), encoded by WP_001234783.1 or SELA5_RS08055. MetaNetX MNXR82167.
- ATP + Ammonium + UTP → ADP + CTP + 2 H+ + phosphate in the cytosol. CTP Synthase (NH3) (EC 6.3.4.2), encoded by SELA5_RS04750 or (WP_000207646.1 or SELA5_RS06455). Rhea 16600; KEGG R00571; MetaNetX MNXR96944.
- CTP + Reduced thioredoxin → dCTP + H2O + Oxidized thioredoxin in the cytosol. ribonucleoside-triphosphate reductase (CTP) (EC 1.17.4.2), encoded by SELA5_RS13375. KEGG R02022; MetaNetX MNXR104076.
- AMP + dCTP ⇌ ADP + dCDP in the cytosol. adenylate kinase (dCTP), encoded by 1147754.3.3136_17.peg.
- ATP + dCMP ⇌ ADP + dCDP in the cytosol. Cytidylate Kinase (dCMP) (EC 2.7.4.13, 2.7.4.14, 2.7.4.25), encoded by WP_000125007.1 or SELA5_RS19785. Rhea 25097; KEGG R01665; MetaNetX MNXR97053.
- ATP + dCDP ⇌ ADP + dCTP in the cytosol. Nucleoside-Diphosphate Kinase (ATP:dCDP) (EC 2.7.4.6), encoded by SELA5_RS02240 or WP_000963846.1. Rhea 27681; KEGG R02326; MetaNetX MNXR101939.
- dCTP + H2O + H+ → dUTP + Ammonium in the cytosol. dCTP deaminase (EC 3.5.4.13), encoded by WP_001234783.1 or SELA5_RS08055. Rhea 22683; KEGG R02325; MetaNetX MNXR97201.
- AMP + dUTP ⇌ ADP + dUDP in the cytosol. adenylate kinase (dUTP), encoded by 1147754.3.3136_17.peg.
- ATP + dUDP ⇌ ADP + dUTP in the cytosol. Nucleoside-Diphosphate Kinase (ATP:dUDP) (EC 2.7.4.6), encoded by SELA5_RS02240 or WP_000963846.1. Rhea 28585; KEGG R02331; MetaNetX MNXR101938.
- ATP + dUMP ⇌ ADP + dUDP in the cytosol. ATP:dUMP Phosphotransferase (EC 3.2.1.18), encoded by WP_000046966.1 or SELA5_RS09145. MetaNetX MNXR70065.
- Cytidine + UTP → CMP + H+ + UDP in the cytosol. UTPcytidine 5-phosphotransferase (EC 2.7.1.48), encoded by SELA5_RS08050 or WP_000132082.1 or (WP_000806786.1 or SELA5_RS04605). MetaNetX MNXR73672.
- ATP + UDP ⇌ ADP + UTP in the cytosol. Nucleoside-Diphosphate Kinase (ATP:UDP) (EC 2.7.4.6), encoded by 1147754.3.437_16.peg. Rhea 25101; KEGG R00156; MetaNetX MNXR101935.
- Reduced thioredoxin + UTP → dUTP + H2O + Oxidized thioredoxin in the cytosol. ribonucleoside-triphosphate reductase (UTP) (EC 1.17.4.2), encoded by SELA5_RS13375. KEGG R02023; MetaNetX MNXR104079.
- AMP + UTP ⇌ ADP + UDP in the cytosol. Uridine triphosphate:AMP phosphotransferase (EC 2.7.4.10), encoded by 1147754.3.3136_17.peg. MetaNetX MNXR73615.
- CDP + Reduced thioredoxin → dCDP + H2O + Oxidized thioredoxin in the cytosol. Ribonucleoside-Diphosphate Reductase (CDP) (EC 1.17.4.1), encoded by SELA5_RS14370 or (SELA5_RS07100 and SELA5_RS07090 and SELA5_RS07095) or SELA5_RS14365. KEGG R02024; MetaNetX MNXR104064.
- ATP + dGMP ⇌ ADP + dGDP in the cytosol. Deoxyguanylate Kinase (dGMP:ATP) (EC 2.7.4.12, 2.7.4.13, 2.7.4.8), encoded by (WP_000046966.1 or SELA5_RS09145) or (SELA5_RS09145 or WP_000046966.1). Rhea 12700; KEGG R02090; MetaNetX MNXR97320.
- AMP + dGTP ⇌ ADP + dGDP in the cytosol. adenylate kinase (dGTP), encoded by 1147754.3.3136_17.peg.
- ATP + dGDP ⇌ ADP + dGTP in the cytosol. Nucleoside-Diphosphate Kinase (ATP:dGDP) (EC 2.7.4.6), encoded by SELA5_RS02240 or WP_000963846.1. Rhea 27693; KEGG R01857; MetaNetX MNXR96118.
- dGTP + H2O → Deoxyguanosine + triphosphate(5-) in the cytosol. Nucleoside triphosphate tripolyhydrolase (EC 3.1.5.1), encoded by WP_000146451.1. MetaNetX MNXR69563.
- AMP + triphosphate(5-) ⇌ ADP + Diphosphate in the cytosol. adenylate kinase (Inorganic triphosphate) (EC 2.7.4.3), encoded by WP_001220237.1 or SELA5_RS15650. MetaNetX MNXR480.
- ATP + Deoxyuridine → ADP + dUMP + H+ in the cytosol. Deoxyuridine Kinase (ATP:Deoxyuridine) (EC 2.7.1.145, 2.7.1.21), encoded by (SELA5_RS21355 or WP_000068095.1) or WP_001173663.1. Rhea 28209; KEGG R02099; MetaNetX MNXR97817.
- dUMP + 5,10-Methylenetetrahydrofolate → 7,8-Dihydrofolate + dTMP in the cytosol. Thymidylate Synthase (EC 2.1.1.45), encoded by 1147754.3.880_20.peg. KEGG R02101; MetaNetX MNXR104889.
- ATP + dTMP → ADP + dTDP in the cytosol. DTMP Kinase (EC 2.7.4.12, 2.7.4.13, 2.7.4.9), encoded by SELA5_RS03860 or WP_000535396.1. Rhea 13520; KEGG R02094; MetaNetX MNXR97804.
- AMP + dTTP ⇌ ADP + dTDP in the cytosol. adenylate kinase (dTTP), encoded by 1147754.3.3136_17.peg.
- ATP + dTDP ⇌ ADP + dTTP in the cytosol. Nucleoside-Diphosphate Kinase (ATP:dTDP) (EC 2.7.4.6), encoded by SELA5_RS02240 or WP_000963846.1. Rhea 27685; KEGG R02093; MetaNetX MNXR101937.
- Deoxyuridine + phosphate ⇌ 2-Deoxy-D-ribose 1-phosphate + uracil in the cytosol. Deoxyuridine Phosphorylase (EC 2.4.2.1, 2.4.2.2, 2.4.2.3, 2.4.2.4), encoded by SELA5_RS01785 or (WP_000224865.1 or WP_001119748.1). Rhea 22827; KEGG R02484; MetaNetX MNXR97818.
- Guanosine 3-diphosphate 5-triphosphate + H2O → H+ + phosphate + Guanosine 3,5-bis(diphosphate) in the cytosol. guanosine-5-triphosphate,3-diphosphate diphosphatase (EC 3.6.1.40), encoded by WP_001089447.1 or SELA5_RS16840. MetaNetX MNXR69191.
- H2O + Guanosine 3,5-bis(diphosphate) → GDP + Diphosphate in the cytosol. guanosine-3,5-bis(diphosphate) 3-diphosphatase (EC 3.1.7.2), encoded by SELA5_RS04705 or SELA5_RS09135. MetaNetX MNXR69771.
- H2O + Inosine → Hypoxanthine + D-ribose in the cytosol. Inosine hydrolase (EC 3.2.2.8), encoded by SELA5_RS02185. MetaNetX MNXR69281.
- ATP + GDP ⇌ ADP + GTP in the cytosol. Nucleoside-Diphosphate Kinase (ATP:GDP) (EC 2.7.4.6), encoded by SELA5_RS02240 or WP_000963846.1. Rhea 27689; KEGG R00330; MetaNetX MNXR96119.
- ATP + dIDP ⇌ ADP + dITP(4-) in the cytosol. Nucleoside-Diphosphate Kinase (ATP:DIDP) (EC 2.7.4.6), encoded by WP_000963846.1. Rhea 30942; KEGG R03530; MetaNetX MNXR101934.
- ATP + Nucleoside phosphate ⇌ ADP + Nucleoside diphosphate in the cytosol. ATP:nucleoside-phosphate phosphotransferase, encoded by SELA5_RS09145 or WP_000046966.1.
- dAMP(2-) + H2O → 2-deoxyadenosine + phosphate in the cytosol. 5-Nucleotidase (dAMP) (EC 3.1.3.5, 3.1.3.89), encoded by SELA5_RS11740 or SELA5_RS02090 or SELA5_RS15615. Rhea 29374; KEGG R02088; MetaNetX MNXR102036.
- 2-deoxyadenosine + H2O + H+ → Deoxyinosine + Ammonium in the cytosol. Deoxyadenosine Deaminase (EC 3.5.4.4), encoded by WP_000565571.1 or SELA5_RS22970. Rhea 28193; KEGG R02556; MetaNetX MNXR97076.
- AMP + H2O → Adenosine + phosphate in the cytosol. 5-Nucleotidase (AMP) (EC 3.1.3.5), encoded by SELA5_RS02090 or SELA5_RS11740 or SELA5_RS15615. Rhea 29378; KEGG R00183; MetaNetX MNXR102037.
- Adenosine + ATP → ADP + AMP + H+ in the cytosol. Adenosine Kinase (EC 2.7.1.20, 2.7.1.74), encoded by WP_001270913.1 or SELA5_RS00180. Rhea 20827; KEGG R00185; MetaNetX MNXR95456.
- dGMP + H2O → Deoxyguanosine + phosphate in the cytosol. 5-Nucleotidase (dGMP) (EC 3.1.3.5, 3.1.3.89), encoded by SELA5_RS11740 or SELA5_RS02090 or SELA5_RS15615. Rhea 29382; KEGG R01968; MetaNetX MNXR102038.
- 3,5-cyclic GMP(1-) + H2O → GMP + H+ in the cytosol. 3, 5-Cyclic-Nucleotide Phosphodiesterase (EC 3.1.4.17, 3.1.4.35), encoded by SELA5_RS11075. Rhea 16960; KEGG R01234; MetaNetX MNXR100078.
- ATP + GMP ⇌ ADP + GDP in the cytosol. Guanylate Kinase (GMP:ATP) (EC 2.7.4.8), encoded by (SELA5_RS09145 or WP_000046966.1) or (WP_000046966.1 or SELA5_RS09145). Rhea 20783; KEGG R00332; MetaNetX MNXR100144.
- dATP + GMP ⇌ dADP + GDP in the cytosol. guanylate kinase (GMPdATP) (EC 2.7.4.8), encoded by SELA5_RS09145 or WP_000046966.1. MetaNetX MNXR69139.
- AMP + dATP ⇌ ADP + dADP in the cytosol. adenylate kinase (dATP), encoded by 1147754.3.3136_17.peg.
- ATP + dADP ⇌ ADP + dATP in the cytosol. Nucleoside-Diphosphate Kinase (ATP:dADP) (EC 2.7.4.6), encoded by SELA5_RS02240 or WP_000963846.1. Rhea 27677; KEGG R01137; MetaNetX MNXR101940.
- ATP + dAMP(2-) ⇌ ADP + dADP in the cytosol. ATP:AMP Phosphotransferase Ec:2.7.4.11, encoded by SELA5_RS15650 or WP_001220237.1. MetaNetX MNXR68634.
- GMP + 2 H+ + NADPH → IMP + NADP+ + Ammonium in the cytosol. GMP Reductase (EC 1.7.1.7), encoded by 1147754.3.14.peg. Rhea 17188; KEGG R01134; MetaNetX MNXR100382.
- L-aspartate + GTP + IMP → N6-(1,2-Dicarboxyethyl)-AMP + GDP + 2 H+ + phosphate in the cytosol. Adenylosuccinate Synthase (EC 6.3.4.4), encoded by 1147754.3.2613.peg. Rhea 15756; KEGG R01135; MetaNetX MNXR95495.
- H2O + IMP + NAD+ → H+ + NADH + Xanthosine 5-phosphate in the cytosol. IMP Dehydrogenase (EC 1.1.1.205), encoded by 1147754.3.1086_19.peg. Rhea 11711; KEGG R01130; MetaNetX MNXR100830.
- ATP + L-glutamine + H2O + Xanthosine 5-phosphate → AMP + L-glutamate + GMP + 2 H+ + Diphosphate in the cytosol. GMP Synthase (EC 6.3.5.2), encoded by 1147754.3.1085_17.peg. Rhea 11683; KEGG R01231; MetaNetX MNXR100384.
- GMP + H2O → Guanosine + phosphate in the cytosol. 5-Nucleotidase (GMP) (EC 3.1.3.5), encoded by SELA5_RS15615 or SELA5_RS02090 or SELA5_RS11740. Rhea 27717; KEGG R01227; MetaNetX MNXR100381.
- Guanosine + H2O → Guanine + D-ribose in the cytosol. Guanosine ribohydrolase (EC 3.2.2.1), encoded by SELA5_RS02185. MetaNetX MNXR69180.
- ATP + Guanosine → ADP + GMP + H+ in the cytosol. guanosine kinase (EC 2.7.1.73), encoded by SELA5_RS15635. MetaNetX MNXR2817.
- Guanosine + H2O + H+ ⇌ Ammonium + xanthosine in the cytosol. Guanosine Aminohydrolase (EC 3.5.4.15), encoded by SELA5_RS08275. KEGG R02145; MetaNetX MNXR105466.
- H2O + xanthosine → D-ribose + Xanthine in the cytosol. Xanthosine hydrolase (EC 3.2.2.8), encoded by SELA5_RS02185. MetaNetX MNXR70077.
- H2O + Xanthosine 5-phosphate → phosphate + xanthosine in the cytosol. 5-Nucleotidase (XMP) (EC 3.1.3.5), encoded by SELA5_RS15615 or SELA5_RS02090 or SELA5_RS11740. Rhea 28533; KEGG R02719; MetaNetX MNXR102029.
- ADP + Reduced thioredoxin → dADP + H2O + Oxidized thioredoxin in the cytosol. Ribonucleoside-Diphosphate Reductase (ADP) (EC 1.17.4.1), encoded by SELA5_RS14370 or (SELA5_RS07095 and SELA5_RS07100 and SELA5_RS07090) or SELA5_RS14365. KEGG R02017; MetaNetX MNXR104060.
- GDP + Reduced thioredoxin → dGDP + H2O + Oxidized thioredoxin in the cytosol. Ribonucleoside-Diphosphate Reductase (GDP) (EC 1.17.4.1), encoded by SELA5_RS14370 or (SELA5_RS07090 and SELA5_RS07100 and SELA5_RS07095) or SELA5_RS14365. KEGG R02019; MetaNetX MNXR104062.
- Reduced thioredoxin + UDP → dUDP + H2O + Oxidized thioredoxin in the cytosol. Ribonucleoside-Diphosphate Reductase (UDP) (EC 1.17.4.1), encoded by SELA5_RS14370 or (SELA5_RS07095 and SELA5_RS07090 and SELA5_RS07100) or SELA5_RS14365. KEGG R02018; MetaNetX MNXR104066.
- ATP + Reduced thioredoxin → dATP + H2O + Oxidized thioredoxin in the cytosol. ribonucleoside-triphosphate reductase (ATP) (EC 1.17.4.2), encoded by SELA5_RS13375. KEGG R02014; MetaNetX MNXR104070.
- GTP + Reduced thioredoxin → dGTP + H2O + Oxidized thioredoxin in the cytosol. ribonucleoside-triphosphate reductase (GTP) (EC 1.17.4.2), encoded by SELA5_RS13375. KEGG R02020; MetaNetX MNXR104073.
- ATP + H+ + sulfate → 5-adenylyl sulfate(2-) + Diphosphate in the cytosol. Sulfate Adenylyltransferase (EC 2.7.7.4), encoded by 1147754.3.960_10.peg or 1147754.3.961_9.peg. KEGG R00529; MetaNetX MNXR104240.
- 5-adenylyl sulfate(2-) + ATP → ADP + H+ + Phosphoadenosine phosphosulfate in the cytosol. Adenylyl-Sulfate Kinase (EC 2.7.1.25), encoded by 1147754.3.962.peg. Rhea 24155; KEGG R00509; MetaNetX MNXR95159.
- H2O + Phosphoadenosine phosphosulfate → 5-adenylyl sulfate(2-) + phosphate in the cytosol. 3, 5-Bisphosphate Nucleotidase (Paps) (EC 3.1.3.7), encoded by WP_001241922.1. KEGG R00508; MetaNetX MNXR96322.
- ATP + Thymidine → ADP + dTMP + H+ in the cytosol. Thymidine Kinase (ATP:Thymidine) (EC 2.7.1.145, 2.7.1.21), encoded by (SELA5_RS21355 or WP_000068095.1) or WP_001173663.1. KEGG R01567; MetaNetX MNXR104885.
- ATP + UMP ⇌ ADP + UDP in the cytosol. UMP Kinase (EC 2.7.4.14, 2.7.4.22, 2.7.4.4), encoded by (WP_001220237.1 or SELA5_RS15650) or (SELA5_RS09145 or WP_000046966.1). KEGG R00158; MetaNetX MNXR105118.
- Cytidine + ITP(3-) → CMP + H+ + IDP(3-) in the cytosol. ITPcytidine 5-phosphotransferase (EC 2.7.4.14), encoded by (WP_000125007.1 or SELA5_RS19785) or (WP_000806786.1 or SELA5_RS04605). MetaNetX MNXR73711.
- ATP + IDP(3-) ⇌ ADP + ITP(3-) in the cytosol. Nucleoside-Diphosphate Kinase (ATP:IDP) (EC 2.7.4.6), encoded by SELA5_RS02240 or WP_000963846.1. Rhea 30350; KEGG R00722; MetaNetX MNXR101941.

Genes: SELA5_RS13230, WP_000589390.1, 1147754.3.3136_17.peg, WP_001220237.1, SELA5_RS15650, SELA5_RS16715, SELA5_RS10970, WP_000281718.1, WP_001270913.1, SELA5_RS00180, SELA5_RS11065, 1147754.3.962.peg, 1147754.3.2613.peg, WP_000428191.1, SELA5_RS08640, SELA5_RS00455, SELA5_RS13235, WP_001241922.1, SELA5_RS11075, SELA5_RS04750, WP_000207646.1, SELA5_RS06455, SELA5_RS08050, WP_000132082.1, SELA5_RS04605, WP_000806786.1, WP_000125007.1, SELA5_RS19785, WP_000565571.1, SELA5_RS22970, WP_001234783.1, SELA5_RS08055, WP_000046966.1, SELA5_RS09145, SELA5_RS03860, WP_000535396.1, SELA5_RS21355, WP_000068095.1, WP_001173663.1, SELA5_RS01785, WP_000224865.1, WP_001119748.1, 1147754.3.14.peg, 1147754.3.1085_17.peg, SELA5_RS02185, SELA5_RS15635, WP_001089447.1, SELA5_RS16840, 1147754.3.1086_19.peg, SELA5_RS02240, WP_000963846.1, 1147754.3.437_16.peg, SELA5_RS15615, SELA5_RS02090, SELA5_RS11740, WP_000146451.1, SELA5_RS04705, SELA5_RS09135, SELA5_RS05880, SELA5_RS14370, SELA5_RS07095, SELA5_RS07100, SELA5_RS07090, SELA5_RS14365, SELA5_RS13375, 1147754.3.960_10.peg, 1147754.3.961_9.peg, 1147754.3.880_20.peg, SELA5_RS08275